CMP-N-acetylneuraminate biosynthesis II (bacteria) in Stanieria cyanosphaera
Subsystem of Stanieria-Cyanosphaera (paromita98/RECONSTRUCTION-OF-GENOME-SCALE-METABOLIC-MODEL), a genome-scale metabolic model of Stanieria cyanosphaera. It holds 4 reactions and 1 gene.

1. phosphoenolpyruvate:N-acetyl-D-mannosamine C-(1-carboxyvinyl)transferase (phosphate-hydrolysing, 2-carboxy-2-oxoethyl-forming), EC 2.5.1.56, 4.1.3.19
   H2O + Phosphoenolpyruvate + N-Acetyl-D-mannosamine -> Phosphate + Neu5Ac  (cytosol)
   Genes: NC_019748_1_2928471_2930708
   KEGG R01804; MetaNetX MNXR95297

2. phosphoenolpyruvate:N-acetyl-D-mannosamine-6-phosphate C-(1-carboxyvinyl)transferase (phosphate-hydrolysing, 2-carboxy-2-oxoethyl-forming), EC 2.5.1.56, 4.1.3.19
   H2O + H+ + Phosphoenolpyruvate + N-Acetylmannosamine 6-phosphate -> Phosphate + N-Acetylneuraminate 9-phosphate  (cytosol)
   Genes: NC_019748_1_2928471_2930708
   KEGG R04435; MetaNetX MNXR108888

3. phosphoenolpyruvate:N-acetyl-D-mannosamine C-(1-carboxyvinyl)transferase (phosphate-hydrolysing, 2-carboxy-2-oxoethyl-forming), EC 2.5.1.56, 4.1.3.19
   H2O + Phosphoenolpyruvate + N-Acetyl-D-mannosamine -> Phosphate + 5-acetamido-3,5-dideoxy-D-glycero-alpha-D-galacto-non-2-ulopyranosonate  (cytosol)
   Genes: NC_019748_1_2928471_2930708

4. phosphoenolpyruvate:N-acetyl-D-mannosamine C-(1-carboxyvinyl)transferase (phosphate-hydrolysing, 2-carboxy-2-oxoethyl-forming), EC 2.5.1.56, 4.1.3.19
   H2O + Phosphoenolpyruvate + N-Acetyl-D-mannosamine -> Phosphate + 5-acetamido-3,5-dideoxy-D-glycero-beta-D-galacto-non-2-ulopyranosonate  (cytosol)
   Genes: NC_019748_1_2928471_2930708